One subsystem of BY (cumbof/muODE), a genome-scale metabolic model of an organism or community that the file does not name: 5 reactions and 1 gene.

- H2O + GTP => 2 H+ + Formate + 7,8-Dihydroneopterin 3'-triphosphate in the cytosol. GTP 7,8-8,9-dihydrolase (EC 3.5.4.16), encoded by CM170637_1_179.
- H2O + Formamidopyrimidine nucleoside triphosphate <=> H+ + Formate + 2,5-Diaminopyrimidine nucleoside triphosphate in the cytosol. formamidopyrimidine nucleoside triphosphate amidohydrolase (EC 3.5.4.16), encoded by CM170637_1_179.
- 2,5-Diaminopyrimidine nucleoside triphosphate <=> 2,5-Diamino-6-(5'-triphosphoryl-3',4'-trihydroxy-2'-oxopentyl)- amino-4-oxopyrimidine in the cytosol. 2,5-Diaminopyrimidine nucleoside triphosphate mutase (EC 3.5.4.16), encoded by CM170637_1_179.
- 2,5-Diamino-6-(5'-triphosphoryl-3',4'-trihydroxy-2'-oxopentyl)- amino-4-oxopyrimidine => H2O + 7,8-Dihydroneopterin 3'-triphosphate in the cytosol. 2-Amino-4-hydroxy-6-(erythro-1,2,3-trihydroxypropyl) dihydropteridine triphosphate hydrolase (EC 3.5.4.16), encoded by CM170637_1_179.
- H2O + GTP => H+ + Formamidopyrimidine nucleoside triphosphate in the cytosol. GTP 8,9-hydrolase (EC 3.5.4.16), encoded by CM170637_1_179.

Subsystem: erythro-tetrahydrobiopterin biosynthesis I